One subsystem of Lactobacillus reuteri strain M27U15 (Tjmoutinho/Lactobacillus), a genome-scale metabolic model of Limosilactobacillus reuteri: 11 reactions and 9 genes.
The model file names no subsystems; reactions are grouped by the subsystem or pathway that their identifiers have in BiGG, VMH, KEGG or MetaCyc, so a group may be only a fragment of its pathway.

- ATP + PAN <-> ADP + H+ + 4-phosphopantothenate in the cytosol. ATP:pantothenate 4'-phosphotransferase (EC 2.7.1.33), encoded by 1598_._308_._peg_._572 or 1598_._308_._peg_._572.
- CTP + L-Cysteine + 4-phosphopantothenate -> PPi + CMP + 2 H+ + (R)-4'-Phosphopantothenoyl-L-cysteine in the cytosol. (R)-4'-Phosphopantothenate:L-cysteine ligase (EC 6.3.2.5), encoded by 1598_._308_._peg_._282.
- ATP + N-Pantothenoylcysteine <-> ADP + H+ + (R)-4'-Phosphopantothenoyl-L-cysteine in the cytosol. ATP:pantothenate 4'-phosphotransferase (EC 2.7.1.33), encoded by 1598_._308_._peg_._572.
- H+ + (R)-4'-Phosphopantothenoyl-L-cysteine -> CO2 + Phosphopantetheine in the cytosol. N-[(R)-4'-Phosphopantothenoyl]-L-cysteine carboxy-lyase (EC 4.1.1.36), encoded by 1598_._308_._peg_._282 and 1598_._308_._peg_._282.
- ATP + Phosphopantetheine <-> PPi + Dephospho-CoA in the cytosol. ATP:pantetheine-4'-phosphate adenylyltransferase (EC 2.7.7.3), encoded by 1598_._308_._peg_._1213.
- ATP + Dephospho-CoA -> ADP + CoA + H+ in the cytosol. ATP:dephospho-CoA 3'-phosphotransferase (EC 2.7.1.24), encoded by 1598_._308_._peg_._1261.
- ATP + Pantetheine <-> ADP + H+ + Phosphopantetheine in the cytosol. ATP:pantothenate 4'-phosphotransferase (EC 2.7.1.33, 2.7.1.34), encoded by 1598_._308_._peg_._572.
- 2 H+ + Phosphopantetheine + apo-ACP -> H2O + ACP in the cytosol. [Acyl-carrier-protein] 4'-pantetheine-phosphohydrolase (EC 3.1.4.14), no gene assigned.
- ATP + L-Cysteine + 4-phosphopantothenate -> PPi + AMP + 2 H+ + (R)-4'-Phosphopantothenoyl-L-cysteine in the cytosol. (R)-4'-Phosphopantothenate:L-cysteine ligase (EC 6.3.2.5, 6.3.2.51), encoded by 1598_._308_._peg_._282.
- NADP + Pantoate <-> NADPH + H+ + 2-Dehydropantoate in the cytosol. (R)-Pantoate:NADP+ 2-oxidoreductase (EC 1.1.1.169), encoded by (1598_._308_._peg_._1765 or 1598_._308_._peg_._1766 or 1598_._308_._peg_._2174 or 1598_._308_._peg_._402) or (1598_._308_._peg_._1765 or 1598_._308_._peg_._1766 or 1598_._308_._peg_._2174 or 1598_._308_._peg_._402).
- H2O + 3-Methyl-2-oxobutanoate + 5-10-Methylenetetrahydrofolate <-> Tetrahydrofolate + 2-Dehydropantoate in the cytosol. 5,10-Methylenetetrahydrofolate:3-methyl-2-oxobutanoate hydroxymethyltransferase (EC 2.1.2.11), encoded by 1598_._308_._peg_._985.

Subsystem: Pantothenate and CoA biosynthesis